One subsystem of KBase model GCF_000186245.1, a genome-scale metabolic model of Nitratifractor salsuginis DSM 16511: 10 reactions and 6 genes.
The model file names no subsystems; reactions are grouped by the subsystem or pathway that their identifiers have in BiGG, VMH, KEGG or MetaCyc, so a group may be only a fragment of its pathway.

1. Nicotinamide ribonucleotide phosphohydrolase, EC 3.1.3.5
   H2O + Nicotinamide ribonucleotide => Phosphate + N-Ribosylnicotinamide  (cytosol)
   Genes: NITSA_RS02705

2. ATP:NAD+ 2'-phosphotransferase, EC 2.7.1.23
   ATP + NAD <=> NADP + ADP + H+  (cytosol)
   Genes: NITSA_RS05780

3. L-aspartate:oxygen oxidoreductase, EC 1.4.3.16
   O2 + L-Aspartate => H2O2 + H+ + Iminoaspartate  (cytosol)
   Genes: NITSA_RS02160

4. glycerone phosphate:iminosuccinate alkyltransferase (cyclizing), EC 2.5.1.72
   Glycerone-phosphate + Iminoaspartate => 2 H2O + Phosphate + Quinolinate  (cytosol)
   Genes: NITSA_RS09595

5. Nicotinate-nucleotide:pyrophosphate phosphoribosyltransferase (carboxylating), EC 2.4.2.19
   H+ + PRPP + Quinolinate => CO2 + PPi + Nicotinate ribonucleotide  (cytosol)
   Genes: NITSA_RS09590

6. Nicotinate D-ribonucleotide phosphohydrolase, EC 3.1.3.5
   H2O + Nicotinate ribonucleotide => Phosphate + Nicotinate D-ribonucleoside  (cytosol)
   Genes: NITSA_RS02705

7. ATP:nicotinamide-nucleotide adenylyltransferase, EC 2.7.7.1, 2.7.7.18
   ATP + Nicotinate ribonucleotide => PPi + Deamido-NAD  (cytosol)

8. Deamido-NAD+:L-glutamine amido-ligase (AMP-forming), EC 6.3.5.1
   H2O + ATP + L-Glutamine + Deamido-NAD => NAD + PPi + AMP + L-Glutamate + 2 H+  (cytosol)
   Genes: NITSA_RS04625

9. deamido-NAD+:ammonia ligase (AMP-forming), EC 6.3.1.5, 6.3.5.1
   ATP + NH3 + Deamido-NAD => NAD + PPi + AMP + 2 H+  (cytosol)
   Genes: NITSA_RS04625

10. Nicotinate D-ribonucleotide:diphosphate phosphoribosyltransferase, EC 2.4.2.11
   PRPP + Niacin => PPi + Nicotinate ribonucleotide  (cytosol)

Subsystem: Nicotinate and nicotinamide metabolism